Pyruvate metabolism in an organism or community that the file does not name
Subsystem of bin59.mdl (vicru93/Community-scale-metabolic-modelling-in-AD), a genome-scale metabolic model of an organism or community that the file does not name. It holds 5 reactions and 12 genes.
The model file names no subsystems; reactions are grouped by the subsystem or pathway that their identifiers have in BiGG, VMH, KEGG or MetaCyc, so a group may be only a fragment of its pathway.

1. oxaloacetate carboxy-lyase (pyruvate-forming) (rxn00162_c0), EC 1.1.1.40, 4.1.1.112, 4.1.1.3, 1.1.1.38
   Oxaloacetate + H+ => CO2 + Pyruvate  (cytosol)
   Genes: bin59.fa_assembly.RAST.CDS.616 and bin59.fa_assembly.RAST.CDS.616_mRNA
   Rhea 15644, 15642; KEGG R00217; MetaNetX MNXR102097

2. ATP:pyruvate,phosphate phosphotransferase (rxn00151_c0), EC 2.7.9.1
   ATP + Phosphate + Pyruvate => PPi + AMP + Phosphoenolpyruvate + 2 H+  (cytosol)
   Genes: bin59.fa_assembly.RAST.CDS.1055_mRNA and bin59.fa_assembly.RAST.CDS.1055
   Rhea 10759; KEGG R00206; MetaNetX MNXR103107

3. Acetyl-CoA:formate C-acetyltransferase (rxn00157_c0), EC 2.3.1.54
   CoA + Pyruvate => Acetyl-CoA + Formate  (cytosol)
   Genes: bin59.fa_assembly.RAST.CDS.1532_mRNA and bin59.fa_assembly.RAST.CDS.900 and bin59.fa_assembly.RAST.CDS.900_mRNA and bin59.fa_assembly.RAST.CDS.1532
   Rhea 11847; KEGG R00212; MetaNetX MNXR102514

4. (S)-Malate:NADP+ oxidoreductase(oxaloacetate-decarboxylating) (rxn00161_c0), EC 1.1.1.40
   NADP + L-Malate => NADPH + CO2 + Pyruvate  (cytosol)
   Genes: bin59.fa_assembly.RAST.CDS.1787_mRNA and bin59.fa_assembly.RAST.CDS.1787
   Rhea 18256, 18254; KEGG R00216; MetaNetX MNXR101443

5. (R)-S-Lactoylglutathione hydrolase (rxn01274_c0), EC 3.1.2.6
   H2O + (R)-S-Lactoylglutathione => GSH + H+ + D-Lactate  (cytosol)
   Genes: bin59.fa_assembly.RAST.CDS.1750 and bin59.fa_assembly.RAST.CDS.1750_mRNA
   Rhea 25246, 25248; KEGG R01736; MetaNetX MNXR100353